KBase model GCF_000165465.1: Glycerophospholipid metabolism
Organism: Halanaerobium praevalens DSM 2228
92 reactions and 13 genes.
The model file names no subsystems; reactions are grouped by the subsystem or pathway that their identifiers have in BiGG, VMH, KEGG or MetaCyc, so a group may be only a fragment of its pathway.

reaction | equation | compartment | EC | gene rule | PMID
Lysophospholipase L1 (2-acylglycerophosphoethanolamine, n-C16:1) (periplasm) | H2O + 1-Acyl-sn-glycero-3-phosphoethanolamine hexadec-9-enoyl ⇌ H+ + Glycerophosphoethanolamine + hexadecenoate | cytosol | 3.1.1.5 | HPRAE_RS06090 | -
Lysophospholipase L2 (2-acylglycerophosphoethanolamine, n-C12:0) | H2O + 2-Acyl-sn-glycero-3-phosphoethanolamine dodecanoyl ⇌ H+ + Glycerophosphoethanolamine + ddca | cytosol | 3.1.1.5 | HPRAE_RS06090 | -
Lysophospholipase L1 (2-acylglycerophosphoethanolamine, n-C18:1) (periplasm) | H2O + L-2-Lysophosphatidylethanolamine ⇌ H+ + Glycerophosphoethanolamine + octadecenoate | cytosol | 3.1.1.5 | HPRAE_RS06090 | -
Lysophospholipase L2 (2-acylglycerophosphoethanolamine, n-C16:0) | H2O + 2-Acyl-sn-glycero-3-phosphoethanolamine (n-C16:0) ⇌ H+ + Palmitate + Glycerophosphoethanolamine | cytosol | 3.1.1.5 | HPRAE_RS06090 | -
Lysophospholipase L1 (2-acylglycerophosphotidate, n-C16:0) (periplasm) | H2O + 1-hexadecanoyl-sn-glycerol 3-phosphate ⇌ 2 H+ + Glycerol-3-phosphate + Palmitate | cytosol | 3.1.1.5 | HPRAE_RS06090 | -
Lysophospholipase L2 (2-acylglycerophosphotidate, n-C12:0) | H2O + 2-dodecanoyl-sn-glycerol 3-phosphate ⇌ 2 H+ + Glycerol-3-phosphate + ddca | cytosol | 3.1.1.5 | HPRAE_RS06090 | -
Lysophospholipase L1 (2-acylglycerophosphotidate, n-C12:0) (periplasm) | H2O + 1-dodecanoyl-sn-glycerol 3-phosphate ⇌ H+ + Glycerol-3-phosphate + ddca | cytosol | 3.1.1.5 | HPRAE_RS06090 | -
Lysophospholipase L2 (2-acylglycerophosphotidate, n-C18:1) | H2O + 2-octadec-11-enoyl-sn-glycerol 3-phosphate ⇌ 2 H+ + Glycerol-3-phosphate + octadecenoate | cytosol | 3.1.1.5 | HPRAE_RS06090 | -
Lysophospholipase L1 (2-acylglycerophosphotidate, n-C18:1) (periplasm) | H2O + 1-octadec-11-enoyl-sn-glycerol 3-phosphate ⇌ 2 H+ + Glycerol-3-phosphate + octadecenoate | cytosol | 3.1.1.5 | HPRAE_RS06090 | -
sn-Glycerol-3-phosphate:NADP+ 2-oxidoreductase | NADP + Glycerol-3-phosphate ⇌ NADPH + H+ + Glycerone-phosphate | cytosol | 1.1.1.94 | HPRAE_RS04035 | -
sn-Glycerol-3-phosphate:NAD+ 2-oxidoreductase | NAD + Glycerol-3-phosphate ⇌ NADH + H+ + Glycerone-phosphate | cytosol | 1.1.1.8, 1.1.1.94 | HPRAE_RS04035 | -
glycerol-3-phosphate acyltransferase (C18:0) | H+ + Glycerol-3-phosphate + Octadecanoyl-ACP → ACP + 1-octadecanoyl-sn-glycerol 3-phosphate | cytosol | 2.3.1.15 | HPRAE_RS04030 and HPRAE_RS03975 | -
Lysophospholipase L1 (2-acylglycerophosphotidate, n-C18:0) (periplasm) | H2O + 1-octadecanoyl-sn-glycerol 3-phosphate ⇌ H+ + Glycerol-3-phosphate + ocdca | cytosol | 3.1.1.5 | HPRAE_RS06090 | -
Phosphatidylglycerol synthase (n-C16:0) | Glycerol-3-phosphate + CDP-1,2-dihexadecanoylglycerol ⇌ CMP + Phosphatidylglycerophosphate dihexadecanoyl | cytosol | 2.7.8.5 | HPRAE_RS05205 | -
phosphatidylglycerol phosphate phosphatase (n-C16:0) | H2O + Phosphatidylglycerophosphate dihexadecanoyl → Phosphate + H+ + Phosphatidylglycerol dihexadecanoyl | cytosol | 3.1.3.27 | HPRAE_RS05210 | -
Phosphatidylglycerol synthase (n-C18:1) | Glycerol-3-phosphate + CDP-1,2-dioctadec-11-enoylglycerol ⇌ CMP + Phosphatidylglycerophosphate dioctadec-11-enoyl | cytosol | 2.7.8.5 | HPRAE_RS05205 | -
phosphatidylglycerol phosphate phosphatase (n-C18:1) | H2O + Phosphatidylglycerophosphate dioctadec-11-enoyl → Phosphate + H+ + Phosphatidylglycerol dioctadec-11-enoyl | cytosol | 3.1.3.27 | HPRAE_RS05210 | -
Lysophospholipase L2 (2-acylglycerophosphotidate, n-C18:0) | H2O + 2-octadecanoyl-sn-glycerol 3-phosphate ⇌ 2 H+ + Glycerol-3-phosphate + ocdca | cytosol | 3.1.1.5 | HPRAE_RS06090 | -
Lysophospholipase L2 (2-acylglycerophosphotidate, n-C16:1) | H2O + 2-hexadec-9-enoyl-sn-glycerol 3-phosphate ⇌ 2 H+ + Glycerol-3-phosphate + hexadecenoate | cytosol | 3.1.1.5 | HPRAE_RS06090 | -
glycerol-3-phosphate acyltransferase (C12:0) | Glycerol-3-phosphate + Dodecanoyl-ACP → ACP + 1-dodecanoyl-sn-glycerol 3-phosphate | cytosol | 2.3.1.15 | HPRAE_RS04030 and HPRAE_RS03975 | -
1-tetradecanoyl-sn-glycerol 3-phosphate O-acyltransferase (n-C12:0) | H+ + Dodecanoyl-ACP + 1-dodecanoyl-sn-glycerol 3-phosphate → ACP + 1,2-didodecanoyl-sn-glycerol 3-phosphate | cytosol | 2.3.1.51 | HPRAE_RS04010 | -
CDP-diacylglycerol synthetase (n-C12:0) | CTP + 1,2-didodecanoyl-sn-glycerol 3-phosphate ⇌ PPi + H+ + CDP-1,2-didodecanoylglycerol | cytosol | 2.7.7.41 | HPRAE_RS04895 | -
Phosphatidylglycerol synthase (n-C12:0) | Glycerol-3-phosphate + CDP-1,2-didodecanoylglycerol ⇌ CMP + Phosphatidylglycerophosphate didodecanoyl | cytosol | 2.7.8.5 | HPRAE_RS05205 | -
phosphatidylglycerol phosphate phosphatase (n-C14:0) | H2O + Phosphatidylglycerophosphate didodecanoyl → Phosphate + H+ + Phosphatidylglycerol didodecanoyl | cytosol | 3.1.3.27 | HPRAE_RS05210 | -
diacylglycerol kinase (n-C12:0) | ATP + 1,2-Diacyl-sn-glycerol didodecanoyl ⇌ ADP + 1,2-didodecanoyl-sn-glycerol 3-phosphate | cytosol | 2.7.1.107 | HPRAE_RS03355 | -
Phosphatidylglycerol synthase (n-C18:0) | Glycerol-3-phosphate + CDP-1,2-dioctadecanoylglycerol ⇌ CMP + Phosphatidylglycerophosphate dioctadecanoyl | cytosol | 2.7.8.5 | HPRAE_RS05205 | -
phosphatidylglycerol phosphate phosphatase (n-C18:0) | H2O + Phosphatidylglycerophosphate dioctadecanoyl → Phosphate + H+ + Phosphatidylglycerol dioctadecanoyl | cytosol | 3.1.3.27 | HPRAE_RS05210 | -
Lysophospholipase L2 (2-acylglycerophosphotidate, n-C16:0) | H2O + 2-hexadecanoyl-sn-glycerol 3-phosphate ⇌ 2 H+ + Glycerol-3-phosphate + Palmitate | cytosol | 3.1.1.5 | HPRAE_RS06090 | -
glycerol-3-phosphate acyltransferase (C14:0) | Glycerol-3-phosphate + Myristoyl-ACP → ACP + 1-tetradecanoyl-sn-glycerol 3-phosphate | cytosol | 2.3.1.15 | HPRAE_RS04030 and HPRAE_RS03975 | -
1-tetradecanoyl-sn-glycerol 3-phosphate O-acyltransferase (n-C14:0) | H+ + Myristoyl-ACP + 1-tetradecanoyl-sn-glycerol 3-phosphate → ACP + 1,2-ditetradecanoyl-sn-glycerol 3-phosphate | cytosol | 2.3.1.51 | HPRAE_RS04010 | -
CDP-diacylglycerol synthetase (n-C14:0) | CTP + 1,2-ditetradecanoyl-sn-glycerol 3-phosphate ⇌ PPi + H+ + CDP-1,2-ditetradecanoylglycerol | cytosol | 2.7.7.41 | HPRAE_RS04895 | -
Phosphatidylglycerol synthase (n-C14:0) | Glycerol-3-phosphate + CDP-1,2-ditetradecanoylglycerol ⇌ CMP + Phosphatidylglycerophosphate ditetradecanoyl | cytosol | 2.7.8.5 | HPRAE_RS05205 | -
phosphatidylglycerol phosphate phosphatase (n-C14:0) | H2O + Phosphatidylglycerophosphate ditetradecanoyl → Phosphate + H+ + Phosphatidylglycerol ditetradecanoyl | cytosol | 3.1.3.27 | HPRAE_RS05210 | -
diacylglycerol kinase (n-C14:0) | ATP + 1,2-Diacyl-sn-glycerol ditetradecanoyl ⇌ ADP + 1,2-ditetradecanoyl-sn-glycerol 3-phosphate | cytosol | 2.7.1.107 | HPRAE_RS03355 | -
Lysophospholipase L1 (2-acylglycerophosphotidate, n-C14:0) (periplasm) | H2O + 1-tetradecanoyl-sn-glycerol 3-phosphate ⇌ H+ + Glycerol-3-phosphate + Myristic acid | cytosol | 3.1.1.5 | HPRAE_RS06090 | -
glycerol-3-phosphate acyltransferase (C18:1) | 2 H+ + Glycerol-3-phosphate + Octadecenoyl-ACP → ACP + 1-octadec-11-enoyl-sn-glycerol 3-phosphate | cytosol | 2.3.1.15 | HPRAE_RS04030 and HPRAE_RS03975 | -
1-octadec-7-enoyl-sn-glycerol 3-phosphate O-acyltransferase (n-C18:1) | H+ + Octadecenoyl-ACP + 1-octadec-11-enoyl-sn-glycerol 3-phosphate → ACP + 1,2-dioctadec-11-enoyl-sn-glycerol 3-phosphate | cytosol | 2.3.1.51 | HPRAE_RS04010 | -
diacylglycerol kinase (n-C18:1) | ATP + 1,2-Diacyl-sn-glycerol dioctadec-11-enoyl ⇌ ADP + 1,2-dioctadec-11-enoyl-sn-glycerol 3-phosphate | cytosol | 2.7.1.107 | HPRAE_RS03355 | -
CDP-diacylglycerol synthetase (n-C18:1) | CTP + 1,2-dioctadec-11-enoyl-sn-glycerol 3-phosphate ⇌ PPi + H+ + CDP-1,2-dioctadec-11-enoylglycerol | cytosol | 2.7.7.41 | HPRAE_RS04895 | -
Phosphatidylglycerol synthase (n-C14:1) | Glycerol-3-phosphate + CDP-1,2-ditetradec-7-enoylglycerol ⇌ CMP + Phosphatidylglycerophosphate ditetradec-7-enoyl | cytosol | 2.7.8.5 | HPRAE_RS05205 | -
phosphatidylglycerol phosphate phosphatase (n-C14:1) | H2O + Phosphatidylglycerophosphate ditetradec-7-enoyl → Phosphate + H+ + Phosphatidylglycerol ditetradec-7-enoyl | cytosol | 3.1.3.27 | HPRAE_RS05210 | -
sn-Glycero-3-phosphoethanolamine glycerophosphohydrolase | H2O + Glycerophosphoethanolamine ⇌ H+ + Glycerol-3-phosphate + Aminoethanol | cytosol | 3.1.4.2, 3.1.4.46 | HPRAE_RS00190 and HPRAE_RS02055 | -
Lysophospholipase L2 (2-acylglycerophosphotidate, n-C14:0) | H2O + 2-tetradecanoyl-sn-glycerol 3-phosphate ⇌ 2 H+ + Glycerol-3-phosphate + Myristic acid | cytosol | 3.1.1.5 | HPRAE_RS06090 | -
glycerol-3-phosphate acyltransferase (C14:1) | 2 H+ + Glycerol-3-phosphate + Tetradecenoyl-ACP → ACP + 1-tetradec-7-enoyl-sn-glycerol 3-phosphate | cytosol | 2.3.1.15 | HPRAE_RS04030 and HPRAE_RS03975 | -
Lysophospholipase L1 (2-acylglycerophosphotidate, n-C14:1) (periplasm) | H2O + 1-tetradec-7-enoyl-sn-glycerol 3-phosphate → 2 H+ + Glycerol-3-phosphate + tetradecenoate | cytosol | 3.1.1.5 | HPRAE_RS06090 | -
glycerol-3-phosphate acyltransferase (C16:1) | 2 H+ + Glycerol-3-phosphate + Hexadecenoyl-ACP → ACP + 1-hexadec-9-enoyl-sn-glycerol 3-phosphate | cytosol | 2.3.1.15 | HPRAE_RS04030 and HPRAE_RS03975 | -
1-hexadec-7-enoyl-sn-glycerol 3-phosphate O-acyltransferase (n-C16:1) | H+ + Hexadecenoyl-ACP + 1-hexadec-9-enoyl-sn-glycerol 3-phosphate → ACP + 1,2-dihexadec-9-enoyl-sn-glycerol 3-phosphate | cytosol | 2.3.1.51 | HPRAE_RS04010 | -
CDP-diacylglycerol synthetase (n-C16:1) | CTP + 1,2-dihexadec-9-enoyl-sn-glycerol 3-phosphate ⇌ PPi + H+ + CDP-1,2-dihexadec-9-enoylglycerol | cytosol | 2.7.7.41 | HPRAE_RS04895 | -
Phosphatidylglycerol synthase (n-C16:1) | Glycerol-3-phosphate + CDP-1,2-dihexadec-9-enoylglycerol ⇌ CMP + Phosphatidylglycerophosphate dihexadec-9-enoyl | cytosol | 2.7.8.5 | HPRAE_RS05205 | -
phosphatidylglycerol phosphate phosphatase (n-C16:1) | H2O + Phosphatidylglycerophosphate dihexadec-9-enoyl → Phosphate + H+ + Phosphatidylglycerol dihexadec-9-enoyl | cytosol | 3.1.3.27 | HPRAE_RS05210 | -
diacylglycerol kinase (n-C16:1) | ATP + 1,2-Diacyl-sn-glycerol dihexadec-9-enoyl ⇌ ADP + 1,2-dihexadec-9-enoyl-sn-glycerol 3-phosphate | cytosol | 2.7.1.107 | HPRAE_RS03355 | -
Lysophospholipase L1 (2-acylglycerophosphotidate, n-C16:1) (periplasm) | H2O + 1-hexadec-9-enoyl-sn-glycerol 3-phosphate ⇌ 2 H+ + Glycerol-3-phosphate + hexadecenoate | cytosol | 3.1.1.5 | HPRAE_RS06090 | -
glycerol-3-phosphate acyltransferase (C16:0) | 2 H+ + Glycerol-3-phosphate + Palmitoyl-ACP → ACP + 1-hexadecanoyl-sn-glycerol 3-phosphate | cytosol | 2.3.1.15 | HPRAE_RS04030 and HPRAE_RS03975 | -
1-hexadecanoyl-sn-glycerol 3-phosphate O-acyltransferase (n-C16:0) | H+ + Palmitoyl-ACP + 1-hexadecanoyl-sn-glycerol 3-phosphate → ACP + 1,2-dihexadecanoyl-sn-glycerol 3-phosphate | cytosol | 2.3.1.51 | HPRAE_RS04010 | -
diacylglycerol kinase (n-C16:0) | ATP + 1,2-Diacyl-sn-glycerol dihexadecanoyl ⇌ ADP + 1,2-dihexadecanoyl-sn-glycerol 3-phosphate | cytosol | 2.7.1.107 | HPRAE_RS03355 | -
CDP-diacylglycerol synthetase (n-C16:0) | CTP + 1,2-dihexadecanoyl-sn-glycerol 3-phosphate ⇌ PPi + H+ + CDP-1,2-dihexadecanoylglycerol | cytosol | 2.7.7.41 | HPRAE_RS04895 | -
CDPglycerol phosphoglycerohydrolase | CMP + 2 H+ + Glycerol-3-phosphate → H2O + CDPglycerol | cytosol | 3.6.1.16 | - | -
Lysophospholipase L1 (2-acylglycerophosphoglycerol, n-C16:1) (periplasm) | H2O + 1-Acyl-sn-glycero-3-phosphoglycerol hexadec-9-enoyl ⇌ H+ + Glycerophosphoglycerol + hexadecenoate | cytosol | 3.1.1.5 | HPRAE_RS06090 | -
Glycerophosphodiester phosphodiesterase (Glycerophosphoglycerol) | H2O + Glycerophosphoglycerol → H+ + Glycerol-3-phosphate + Glycerol | cytosol | 3.1.4.46 | HPRAE_RS00190 and HPRAE_RS02055 | -
Lysophospholipase L2 (2-acylglycerophosphoglycerol, n-C12:0) | H2O + 2-Acyl-sn-glycero-3-phosphoglycerol dodecanoyl ⇌ H+ + ddca + Glycerophosphoglycerol | cytosol | 3.1.1.5 | HPRAE_RS06090 | -
Lysophospholipase L1 (2-acylglycerophosphoethanolamine, n-C12:0) (periplasm) | H2O + 1-Acyl-sn-glycero-3-phosphoethanolamine dodecanoyl ⇌ H+ + Glycerophosphoethanolamine + ddca | cytosol | 3.1.1.5 | HPRAE_RS06090 | -
Lysophospholipase L2 (2-acylglycerophosphoethanolamine, n-C18:1) | H2O + 2-Acyl-sn-glycero-3-phosphoethanolamine octadec-11-enoyl ⇌ H+ + Glycerophosphoethanolamine + octadecenoate | cytosol | 3.1.1.5 | HPRAE_RS06090 | -
Lysophospholipase L2 (2-acylglycerophosphoethanolamine, n-C14:0) | H2O + 2-Acyl-sn-glycero-3-phosphoethanolamine tetradecanoyl ⇌ H+ + Glycerophosphoethanolamine + Myristic acid | cytosol | 3.1.1.5 | HPRAE_RS06090 | -
Lysophospholipase L2 (2-acylglycerophosphoethanolamine, n-C18:0) | H2O + 2-Acyl-sn-glycero-3-phosphoethanolamine (n-C18:0) ⇌ H+ + Glycerophosphoethanolamine + ocdca | cytosol | 3.1.1.5 | HPRAE_RS06090 | -
Lysophospholipase L1 (2-acylglycerophosphoethanolamine, n-C14:0) (periplasm) | H2O + 1-Acyl-sn-glycero-3-phosphoethanolamine tetradecanoyl ⇌ H+ + Glycerophosphoethanolamine + Myristic acid | cytosol | 3.1.1.5 | HPRAE_RS06090 | -
Lysophospholipase L1 (2-acylglycerophosphoethanolamine, n-C16:0) (periplasm) | H2O + 1-Acyl-sn-glycero-3-phosphoethanolamine hexadecanoyl ⇌ H+ + Palmitate + Glycerophosphoethanolamine | cytosol | 3.1.1.5 | HPRAE_RS06090 | -
Lysophospholipase L1 (2-acylglycerophosphoglycerol, n-C16:0) (periplasm) | H2O + 1-Acyl-sn-glycero-3-phosphoglycerol hexadecanoyl ⇌ H+ + Palmitate + Glycerophosphoglycerol | cytosol | 3.1.1.5 | HPRAE_RS06090 | -
Lysophospholipase L2 (2-acylglycerophosphoglycerol, n-C16:0) | H2O + 2-Acyl-sn-glycero-3-phosphoglycerol hexadecanoyl ⇌ H+ + Palmitate + Glycerophosphoglycerol | cytosol | 3.1.1.5 | HPRAE_RS06090 | -
Lysophospholipase L1 (2-acylglycerophosphoglycerol, n-C18:0) (periplasm) | H2O + 1-Acyl-sn-glycero-3-phosphoglycerol octadecanoyl ⇌ H+ + ocdca + Glycerophosphoglycerol | cytosol | 3.1.1.5 | HPRAE_RS06090 | -
Lysophospholipase L2 (2-acylglycerophosphoglycerol, n-C18:0) | H2O + 2-Acyl-sn-glycero-3-phosphoglycerol octadecanoyl ⇌ H+ + ocdca + Glycerophosphoglycerol | cytosol | 3.1.1.5 | HPRAE_RS06090 | -
Phospholipase A2 (phosphatidylethanolamine, n-C18:0) (periplasm) | 3 H+ + ocdca + L-2-Lysophosphatidylethanolamine → H2O + phosphatidylethanolamine dioctadecanoyl | cytosol | 3.1.1.4 | - | -
Lysophospholipase L1 (2-acylglycerophosphoglycerol, n-C14:1) (periplasm) | H2O + 1-Acyl-sn-glycero-3-phosphoglycerol tetradec-7-enoyl ⇌ H+ + Glycerophosphoglycerol + tetradecenoate | cytosol | 3.1.1.5 | HPRAE_RS06090 | -
Lysophospholipase L2 (2-acylglycerophosphoglycerol, n-C14:0) | H2O + 2-Acyl-sn-glycero-3-phosphoglycerol tetradecanoyl ⇌ H+ + Glycerophosphoglycerol + Myristic acid | cytosol | 3.1.1.5 | HPRAE_RS06090 | -
Lysophospholipase L2 (2-acylglycerophosphoglycerol, n-C18:1) | H2O + 2-Acyl-sn-glycero-3-phosphoglycerol octadec-11-enoyl ⇌ H+ + Glycerophosphoglycerol + octadecenoate | cytosol | 3.1.1.5 | HPRAE_RS06090 | -
Lysophospholipase L1 (2-acylglycerophosphoglycerol, n-C12:0) (periplasm) | H2O + 1-Acyl-sn-glycero-3-phosphoglycerol dodecanoyl ⇌ H+ + ddca + Glycerophosphoglycerol | cytosol | 3.1.1.5 | HPRAE_RS06090 | -
Lysophospholipase L1 (2-acylglycerophosphoglycerol, n-C14:0) (periplasm) | H2O + 1-Acyl-sn-glycero-3-phosphoglycerol tetradecanoyl ⇌ H+ + Glycerophosphoglycerol + Myristic acid | cytosol | 3.1.1.5 | HPRAE_RS06090 | -
Lysophospholipase L1 (2-acylglycerophosphoglycerol, n-C18:1) (periplasm) | H2O + 1-Acyl-sn-glycero-3-phosphoglycerol octadec-11-enoyl ⇌ H+ + Glycerophosphoglycerol + octadecenoate | cytosol | 3.1.1.5 | HPRAE_RS06090 | -
Lysophospholipase L2 (2-acylglycerophosphoglycerol, n-C16:1) | H2O + 2-Acyl-sn-glycero-3-phosphoglycerol hexadec-9-enoyl ⇌ H+ + Glycerophosphoglycerol + hexadecenoate | cytosol | 3.1.1.5 | HPRAE_RS06090 | -
Lysophospholipase L2 (2-acylglycerophosphoethanolamine, n-C16:1) | H2O + 2-Acyl-sn-glycero-3-phosphoethanolamine hexadec-9-enoyl ⇌ H+ + Glycerophosphoethanolamine + hexadecenoate | cytosol | 3.1.1.5 | HPRAE_RS06090 | -
Lysophospholipase L1 (2-acylglycerophosphoethanolamine, n-C14:1) (periplasm) | H2O + 1-Acyl-sn-glycero-3-phosphoethanolamine tetradec-7-enoyl ⇌ H+ + Glycerophosphoethanolamine + tetradecenoate | cytosol | 3.1.1.5 | HPRAE_RS06090 | -
1-tetradec-7-enoyl-sn-glycerol 3-phosphate O-acyltransferase (n-C14:1) | H+ + Tetradecenoyl-ACP + 1-tetradec-7-enoyl-sn-glycerol 3-phosphate → ACP + 1,2-ditetradec-7-enoyl-sn-glycerol 3-phosphate | cytosol | 2.3.1.51 | HPRAE_RS04010 | -
diacylglycerol kinase (n-C14:1) | ATP + 1,2-Diacyl-sn-glycerol ditetradec-7-enoyl ⇌ ADP + 1,2-ditetradec-7-enoyl-sn-glycerol 3-phosphate | cytosol | 2.7.1.107 | HPRAE_RS03355 | -
CDP-diacylglycerol synthetase (n-C14:1) | CTP + 1,2-ditetradec-7-enoyl-sn-glycerol 3-phosphate ⇌ PPi + H+ + CDP-1,2-ditetradec-7-enoylglycerol | cytosol | 2.7.7.41 | HPRAE_RS04895 | -
ethanolamine ammonia-lyase (acetaldehyde-forming) | Aminoethanol → NH3 + Acetaldehyde | cytosol | 4.3.1.7 | HPRAE_RS01420 or HPRAE_RS01425 | -
1-octadecanoyl-sn-glycerol 3-phosphate O-acyltransferase (n-C18:0) | 2 H+ + Octadecanoyl-ACP + 1-octadecanoyl-sn-glycerol 3-phosphate → ACP + 1,2-dioctadecanoyl-sn-glycerol 3-phosphate | cytosol | 2.3.1.51 | HPRAE_RS04010 | -
CDP-diacylglycerol synthetase (n-C18:0) | CTP + 1,2-dioctadecanoyl-sn-glycerol 3-phosphate ⇌ PPi + H+ + CDP-1,2-dioctadecanoylglycerol | cytosol | 2.7.7.41 | HPRAE_RS04895 | -
diacylglycerol kinase (n-C18:0) | ATP + 1,2-Diacyl-sn-glycerol dioctadecanoyl ⇌ ADP + 1,2-dioctadecanoyl-sn-glycerol 3-phosphate | cytosol | 2.7.1.107 | HPRAE_RS03355 | -
sn-Glycero-3-phosphocholine glycerophosphohydrolase | H2O + Glycerophosphocholine → H+ + Glycerol-3-phosphate + Choline | cytosol | 3.1.4.2, 3.1.4.46 | HPRAE_RS00190 and HPRAE_RS02055 | -
Lysophospholipase L2 (2-acylglycerophosphoglycerol, n-C14:1) | H2O + 2-Acyl-sn-glycero-3-phosphoglycerol tetradec-7-enoyl → H+ + Glycerophosphoglycerol + tetradecenoate | cytosol | 3.1.1.5 | HPRAE_RS06090 | -
Lysophospholipase L2 (2-acylglycerophosphoethanolamine, n-C14:1) | H2O + 2-Acyl-sn-glycero-3-phosphoethanolamine tetradec-7-enoyl → H+ + Glycerophosphoethanolamine + tetradecenoate | cytosol | 3.1.1.5 | HPRAE_RS06090 | -
Lysophospholipase L1 (2-acylglycerophosphoethanolamine, n-C18:0) (periplasm) | H2O + H+ + L-2-Lysophosphatidylethanolamine → Glycerophosphoethanolamine + ocdca | cytosol | 3.1.1.5 | HPRAE_RS06090 | -
Lysophospholipase L2 (2-acylglycerophosphotidate, n-C14:1) | H2O + 2-tetradec-7-enoyl-sn-glycerol 3-phosphate → 2 H+ + Glycerol-3-phosphate + tetradecenoate | cytosol | 3.1.1.5 | HPRAE_RS06090 | -

Genes: HPRAE_RS06090, HPRAE_RS04010, HPRAE_RS01420, HPRAE_RS01425, HPRAE_RS03355, HPRAE_RS04895, HPRAE_RS00190, HPRAE_RS02055, HPRAE_RS05210, HPRAE_RS04035, HPRAE_RS04030, HPRAE_RS03975, HPRAE_RS05205